Pyrimidine metabolism - Polaribacter sp. ALD11
KEGG pathway poa00240
Organism: Polaribacter sp. ALD11 (Prokaryotes > Bacteria > Bacteroidota > Polaribacter)
The steps and any description are KEGG's general ones. This genome's genes are matched to them by orthology.
Only part of this genome's gene assignments is listed here.
Class: Metabolism > Nucleotide metabolism

Pyrimidine ribonucleotide biosynthesis, UMP => UDP/UTP,CDP/CTP (module M00052, complete in this genome)
1. UMP <=> UDP. ATP + UMP <=> ADP + UDP (R00158, EC 2.7.4.22). Catalysed by uridylate kinase: CW731_09180.
2. UDP <=> UTP. ATP + UDP <=> ADP + UTP (R00156, EC 2.7.4.6). Catalysed by nucleoside-diphosphate kinase: CW731_03875.
3. UTP => CTP. ATP + UTP + Ammonia <=> ADP + Orthophosphate + CTP (R00571, EC 6.3.4.2). Catalysed by CTP synthase: CW731_05220. Alternatively: ATP + UTP + L-Glutamine + H2O <=> ADP + Orthophosphate + CTP + L-Glutamate (R00573, EC 6.3.4.2). Catalysed by CTP synthase: CW731_05220.
4. CTP <=> CDP. ATP + CDP <=> ADP + CTP (R00570, EC 2.7.4.6). Catalysed by nucleoside-diphosphate kinase: CW731_03875.

Deoxyribonucleotide biosynthesis, ADP/GDP/CDP/UDP => dATP/dGTP/dCTP/dUTP (module M00053, complete in this genome)
1. ADP => dADP. dADP + Thioredoxin disulfide + H2O <=> Thioredoxin + ADP (R02017, EC 1.17.4.1). Catalysed by ribonucleoside-diphosphate reductase alpha chain: CW731_08210, CW731_11595; ribonucleoside-diphosphate reductase beta chain: CW731_11590.
2. dADP => dATP. ATP + dADP <=> ADP + dATP (R01137, EC 2.7.4.6). Catalysed by nucleoside-diphosphate kinase: CW731_03875.
3. New starting compound: GDP => dGDP. dGDP + Thioredoxin disulfide + H2O <=> GDP + Thioredoxin (R02019, EC 1.17.4.1). Catalysed by ribonucleoside-diphosphate reductase alpha chain: CW731_08210, CW731_11595; ribonucleoside-diphosphate reductase beta chain: CW731_11590.
4. dGDP => dGTP. ATP + dGDP <=> ADP + dGTP (R01857, EC 2.7.4.6). Catalysed by nucleoside-diphosphate kinase: CW731_03875.
5. New starting compound: CDP => dCDP. dCDP + Thioredoxin disulfide + H2O <=> Thioredoxin + CDP (R02024, EC 1.17.4.1). Catalysed by ribonucleoside-diphosphate reductase alpha chain: CW731_08210, CW731_11595; ribonucleoside-diphosphate reductase beta chain: CW731_11590.
6. dCDP <=> dCTP. ATP + dCDP <=> ADP + dCTP (R02326, EC 2.7.4.6). Catalysed by nucleoside-diphosphate kinase: CW731_03875.
7. New starting compound: UDP => dUDP. dUDP + Thioredoxin disulfide + H2O <=> Thioredoxin + UDP (R02018, EC 1.17.4.1). Catalysed by ribonucleoside-diphosphate reductase alpha chain: CW731_08210, CW731_11595; ribonucleoside-diphosphate reductase beta chain: CW731_11590.
8. dUDP <=> dUTP. ATP + dUDP <=> ADP + dUTP (R02331, EC 2.7.4.6). Catalysed by nucleoside-diphosphate kinase: CW731_03875.

De novo pyrimidine biosynthesis, glutamine (+ PRPP) => UMP (module M00051, partly present)
1. L-Glutamine => Carbamoyl phosphate. 2 ATP + L-Glutamine + HCO3- + H2O <=> 2 ADP + Orthophosphate + L-Glutamate + Carbamoyl phosphate (R00575, EC 6.3.5.5). Catalysed by carbamoyl-phosphate synthase large subunit: CW731_05210; carbamoyl-phosphate synthase small subunit: CW731_14920.
2. Carbamoyl phosphate => N-Carbamoyl-L-aspartate. Carbamoyl phosphate + L-Aspartate <=> Orthophosphate + N-Carbamoyl-L-aspartate (R01397, EC 2.1.3.2). Catalysed by aspartate carbamoyltransferase catalytic subunit: CW731_06920.
3. N-Carbamoyl-L-aspartate <=> (S)-Dihydroorotate. (S)-Dihydroorotate + H2O <=> N-Carbamoyl-L-aspartate (R01993, EC 3.5.2.3). Catalysed by dihydroorotase: CW731_00965, CW731_11370.
4. (S)-Dihydroorotate <=> Orotate. (S)-Dihydroorotate + Quinone <=> Orotate + Hydroquinone (R01868, EC 1.3.5.2). Catalysed by dihydroorotate dehydrogenase: CW731_03830.
5. Orotate + 5-Phospho-alpha-D-ribose 1-diphosphate <=> Orotidine 5'-phosphate. Orotidine 5'-phosphate + Diphosphate <=> Orotate + 5-Phospho-alpha-D-ribose 1-diphosphate (R01870, EC 2.4.2.10). Catalysed by orotate phosphoribosyltransferase: CW731_07075.
6. Orotidine 5'-phosphate => UMP. Orotidine 5'-phosphate <=> UMP + CO2 (R00965, EC 4.1.1.23). Catalysed by orotidine-5'-phosphate decarboxylase: pyrF (CW731_08285).

Pyrimidine deoxyribonucleotide biosynthesis, UDP => dTTP (module M00938, partly present)
1. UDP => dUDP. Reaction R02018 (CW731_08210, CW731_11595, CW731_11590), as in step 7 of module M00053.
2. dUDP <=> dUTP. Reaction R02331 (CW731_03875), as in step 8 of module M00053.
3. dUTP => dUMP. dUTP + H2O <=> dUMP + Diphosphate (R02100, EC 3.6.1.23). Catalysed by dUTP diphosphatase: CW731_10945.
4. dUMP => dTMP. dUMP + 5,10-Methylenetetrahydrofolate <=> Dihydrofolate + dTMP (R02101, EC 2.1.1.45). Catalysed by thymidylate synthase: CW731_00600.
5. dTMP => dTDP. Reaction R02094.
6. dTDP <=> dTTP. ATP + dTDP <=> ADP + dTTP (R02093, EC 2.7.4.6). Catalysed by nucleoside-diphosphate kinase: CW731_03875.

Further reactions
* Uracil => UMP. UMP + Diphosphate <=> Uracil + 5-Phospho-alpha-D-ribose 1-diphosphate (R00966, EC 2.4.2.9). Catalysed by uracil phosphoribosyltransferase: CW731_10010; pyrimidine operon attenuation protein / uracil phosphoribosyltransferase: CW731_03155, CW731_06915.
* UMP => Uridine. UMP + H2O <=> Uridine + Orthophosphate (R00963, EC 3.1.3.5). Catalysed by 5'-nucleotidase: CW731_02680; 5'/3'-nucleotidase: CW731_13985; 5'-nucleotidase / UDP-sugar diphosphatase: CW731_01865.
* Uridine => UMP. ATP + Uridine <=> ADP + UMP (R00964, EC 2.7.1.48). Catalysed by uridine kinase: CW731_07800.
* Uridine => UMP. UTP + Uridine <=> UDP + UMP (R00967). Catalysed by uridine kinase: CW731_07800.
* Uridine => UMP. GTP + Uridine <=> GDP + UMP (R00968, EC 2.7.1.48). Catalysed by uridine kinase: CW731_07800.
* Uridine => UMP. ITP + Uridine <=> IDP + UMP (R00970). Catalysed by uridine kinase: CW731_07800.
* Uridine <=> Uracil. Uridine + Orthophosphate <=> Uracil + alpha-D-Ribose 1-phosphate (R01876, EC 2.4.2.3). Catalysed by uridine phosphorylase: CW731_02255.
* Uridine => UMP. dGTP + Uridine <=> dGDP + UMP (R01880). Catalysed by uridine kinase: CW731_07800.
* Uridine => UMP. dTTP + Uridine <=> dTDP + UMP (R02097). Catalysed by uridine kinase: CW731_07800.
* Uridine => UMP. dCTP + Uridine <=> dCDP + UMP (R02327). Catalysed by uridine kinase: CW731_07800.
* Uridine => UMP. dUTP + Uridine <=> dUDP + UMP (R02332). Catalysed by uridine kinase: CW731_07800.
* dUMP => Deoxyuridine. dUMP + H2O <=> Deoxyuridine + Orthophosphate (R02102, EC 3.1.3.5). Catalysed by 5'-nucleotidase: CW731_02680; 5'/3'-nucleotidase: CW731_13985; 5'-nucleotidase / UDP-sugar diphosphatase: CW731_01865.
* Deoxyuridine => dUMP. ATP + Deoxyuridine <=> ADP + dUMP (R02099, EC 2.7.1.21). Catalysed by thymidine kinase: CW731_08360.
* Deoxyuridine <=> Uracil. Deoxyuridine + Orthophosphate <=> Uracil + 2-Deoxy-D-ribose 1-phosphate (R02484, EC 2.4.2.3). Catalysed by uridine phosphorylase: CW731_02255.
* dTMP => Thymidine. dTMP + H2O <=> Thymidine + Orthophosphate (R01569, EC 3.1.3.5). Catalysed by 5'-nucleotidase: CW731_02680; 5'/3'-nucleotidase: CW731_13985; 5'-nucleotidase / UDP-sugar diphosphatase: CW731_01865.
* Thymidine => dTMP. ATP + Thymidine <=> ADP + dTMP (R01567, EC 2.7.1.21). Catalysed by thymidine kinase: CW731_08360.
* dTTP => dTMP. dTTP + H2O <=> dTMP + Diphosphate (R11323, EC 3.6.1.-). Catalysed by nucleoside triphosphate pyrophosphatase: maf (CW731_03130).
* UTP => UMP. UTP + H2O <=> UMP + Diphosphate (R00662, EC 3.6.1.-). Catalysed by nucleoside triphosphate pyrophosphatase: maf.
* CTP => CMP. CTP + H2O <=> CMP + Diphosphate (R00515, EC 3.6.1.-). Catalysed by nucleoside triphosphate pyrophosphatase: maf.
* Cytidine => CMP. ATP + Cytidine <=> ADP + CMP (R00513, EC 2.7.1.48). Catalysed by uridine kinase: CW731_07800.
* CMP => Cytidine. CMP + H2O <=> Cytidine + Orthophosphate (R00511, EC 3.1.3.5). Catalysed by 5'-nucleotidase: CW731_02680; 5'/3'-nucleotidase: CW731_13985; 5'-nucleotidase / UDP-sugar diphosphatase: CW731_01865.
* Cytidine => CMP. UTP + Cytidine <=> UDP + CMP (R00516). Catalysed by uridine kinase: CW731_07800.
* CMP <=> CDP. ATP + CMP <=> ADP + CDP (R00512, EC 2.7.4.25). Catalysed by CMP/dCMP kinase: CW731_00180.
* dCMP => dUMP. dCMP + H2O <=> dUMP + Ammonia (R01663, EC 3.5.4.12). Catalysed by dCMP deaminase: CW731_10105.
* dCMP => Deoxycytidine. dCMP + H2O <=> Deoxycytidine + Orthophosphate (R01664, EC 3.1.3.5). Catalysed by 5'-nucleotidase: CW731_02680; 5'/3'-nucleotidase: CW731_13985; 5'-nucleotidase / UDP-sugar diphosphatase: CW731_01865.
* Deoxycytidine => dCMP. ATP + Deoxycytidine <=> ADP + dCMP (R01666, EC 2.7.1.74). Catalysed by deoxyadenosine/deoxycytidine kinase: CW731_05945.
* dCMP <=> dCDP. ATP + dCMP <=> ADP + dCDP (R01665, EC 2.7.4.25). Catalysed by CMP/dCMP kinase: CW731_00180.
* 2'-Deoxy-5-hydroxymethylcytidine-5'-diphosphate => 2'-Deoxy-5-hydroxymethylcytidine-5'-triphosphate. 2'-Deoxy-5-hydroxymethylcytidine-5'-diphosphate + ATP <=> 2'-Deoxy-5-hydroxymethylcytidine-5'-triphosphate + ADP (R00139, EC 2.7.4.6). Catalysed by nucleoside-diphosphate kinase: CW731_03875.
* Deoxycytidine => Deoxyuridine. Deoxycytidine + H2O <=> Deoxyuridine + Ammonia (R02485, EC 3.5.4.5). Catalysed by cytidine deaminase: cdd (CW731_07870).
* Cytidine => CMP. GTP + Cytidine <=> GDP + CMP (R00517, EC 2.7.1.48). Catalysed by uridine kinase: CW731_07800.
* Cytidine => CMP. dATP + Cytidine <=> dADP + CMP (R01548). Catalysed by uridine kinase: CW731_07800.
* Cytidine => Uridine. Cytidine + H2O <=> Uridine + Ammonia (R01878, EC 3.5.4.5). Catalysed by cytidine deaminase: cdd.
* Cytidine => CMP. dGTP + Cytidine <=> dGDP + CMP (R02091). Catalysed by uridine kinase: CW731_07800.
* Cytidine => CMP. dCTP + Cytidine <=> dCDP + CMP (R02371). Catalysed by uridine kinase: CW731_07800.
* Cytidine => CMP. dUTP + Cytidine <=> dUDP + CMP (R02372). Catalysed by uridine kinase: CW731_07800.
* 3'-UMP => Uridine. 3'-UMP + H2O <=> Uridine + Orthophosphate (R01877, EC 3.1.3.6). Catalysed by 5'/3'-nucleotidase: CW731_13985.
* 3'-CMP => Cytidine. 3'-CMP + H2O <=> Cytidine + Orthophosphate (R02370, EC 3.1.3.6). Catalysed by 5'/3'-nucleotidase: CW731_13985.

Modules complete in this genome
* Pyrimidine ribonucleotide biosynthesis, UMP => UDP/UTP,CDP/CTP (M00052)
* Deoxyribonucleotide biosynthesis, ADP/GDP/CDP/UDP => dATP/dGTP/dCTP/dUTP (M00053)
